Cardiolipin Biosynthesis CL(i-12:0/a-21:0/i-17:0/i-18:0) (SMP0050623, PW051531)

Organism: Homo sapiens
Category: Metabolite Pathway / Disease

Summary
Cardiolipin (CL) is an important component of the inner mitochondrial membrane where it constitutes about 20% of the total lipid composition. It is essential for the optimal function of numerous enzymes that are involved in mitochondrial energy metabolism. (Wikipedia) Cardiolipin biosynthesis occurs mainly in the mitochondria, but there also exists an alternative synthesis route for CDP-diacylglycerol that takes place in the endoplasmic reticulum. This second route may supplement this pathway. All membrane-localized enzymes are coloured dark green in the image. First, dihydroxyacetone phosphate (or glycerone phosphate) from glycolysis is used by the cytosolic enzyme glycerol-3-phosphate dehydrogenase [NAD(+)] to synthesize sn-glycerol 3-phosphate. Second, the mitochondrial outer membrane enzyme glycerol-3-phosphate acyltransferase esterifies an acyl-group to the sn-1 position of sn-glycerol 3-phosphate to form 1-acyl-sn-glycerol 3-phosphate (lysophosphatidic acid or LPA). Third, the enzyme 1-acyl-sn-glycerol-3-phosphate acyltransferase converts LPA into phosphatidic acid (PA or 1,2-diacyl-sn-glycerol 3-phosphate) by esterifying an acyl-group to the sn-2 position of the glycerol backbone. PA is then transferred to the inner mitochondrial membrane to continue cardiolipin synthesis. Fourth, magnesium-dependent phosphatidate cytidylyltransferase catalyzes the conversion of PA into CDP-diacylglycerol. Fifth, CDP-diacylglycerol--glycerol-3-phosphate 3-phosphatidyltransferase synthesizes phosphatidylglycerophosphate (PGP). Sixth, phosphatidylglycerophosphatase and protein-tyrosine phosphatase dephosphorylates PGP to form phosphatidylglycerol (PG). Last, cardiolipin synthase catalyzes the synthesis of cardiolipin by transferring a phosphatidyl group from a second CDP-diacylglycerol to PG. It requires a divalent metal cation cofactor. Newly synthesized cardiolipins undergo remodeling, a process carried out by the enzyme tafazzin. A mutated tafazzin gene disrupts this post-synthetic remodeling and causes Barth syndrome (BTHS), an X-linked human disease (PMID: 16973164). BTHS patients seem to lack acyl specificity and consequently, many potential cardiolipin species can exist (PMID: 16226238).

Reactions and transport
1. NADH + Dihydroxyacetone phosphate + Hydrogen Ion => NAD + Glycerol 3-phosphate; catalyst: Glycerol-3-phosphate dehydrogenase [NAD(+)], cytoplasmic (GPD1)
2. Isododecanoyl-CoA + Glycerol 3-phosphate => Coenzyme A + LPA(i-12:0/0:0); catalyst: Glycerol-3-phosphate acyltransferase 1, mitochondrial (GPAM)
3. LPA(i-12:0/0:0) + Anteisoheneicosanoyl-CoA => Coenzyme A + PA(i-12:0/a-21:0); catalyst: 1-acyl-sn-glycerol-3-phosphate acyltransferase epsilon (AGPAT5)
4. Cytidine triphosphate + PA(i-12:0/a-21:0) => CDP-DG(i-12:0/a-21:0) + Pyrophosphate; catalyst: Phosphatidate cytidylyltransferase 2 (CDS2); EC 2.7.7.41
5. CDP-DG(i-12:0/a-21:0) + Glycerol 3-phosphate => Cytidine monophosphate + PGP(i-12:0/a-21:0); catalyst: CDP-diacylglycerol--glycerol-3-phosphate 3-phosphatidyltransferase, mitochondrial (PGS1); EC 2.7.8.5
6. Water + PGP(i-12:0/a-21:0) => Phosphate + PG(i-12:0/a-21:0); catalyst: Phosphatidylglycerophosphatase and protein-tyrosine phosphatase 1 (PTPMT1)
7. CDP-DG(i-17:0/i-18:0) + PG(i-12:0/a-21:0) => Cytidine monophosphate + CL(i-12:0/a-21:0/i-17:0/i-18:0); catalyst: Cardiolipin synthase (CRLS1)

Linked pathways
Glycolysis via Dihydroxyacetone phosphate

Proteins
Phosphatidate cytidylyltransferase 2 (CDS2, O95674); Cardiolipin synthase (CRLS1, Q9UJA2); CDP-diacylglycerol--glycerol-3-phosphate 3-phosphatidyltransferase, mitochondrial (PGS1, Q32NB8); Glycerol-3-phosphate acyltransferase 1, mitochondrial (GPAM, Q9HCL2); Glycerol-3-phosphate dehydrogenase [NAD(+)], cytoplasmic (GPD1, P21695); Phosphatidylglycerophosphatase and protein-tyrosine phosphatase 1 (PTPMT1, Q8WUK0); 1-acyl-sn-glycerol-3-phosphate acyltransferase epsilon (AGPAT5, Q9NUQ2)

Metabolites
Anteisoheneicosanoyl-CoA; CDP-DG(i-12:0/a-21:0); CDP-DG(i-17:0/i-18:0); CL(i-12:0/a-21:0/i-17:0/i-18:0); Coenzyme A; Cytidine monophosphate; Cytidine triphosphate; Dihydroxyacetone phosphate; Glycerol 3-phosphate; Hydrogen Ion; Isododecanoyl-CoA; LPA(i-12:0/0:0); NAD; NADH; PA(i-12:0/a-21:0); PG(i-12:0/a-21:0); PGP(i-12:0/a-21:0); Phosphate; Pyrophosphate; Water

References
PMID 16678169, PMID 21173190, PMID 22409430, PMID 18238778, PMID 16460752, PMID 24549054, PMID 7772607, PMID 14702039, PMID 17974005